One subsystem of Model Exported from COBRA Toolbox (emilpaulitz/PCM), a genome-scale metabolic model of an organism or community that the file does not name: 6 reactions and 6 genes.

1. AICAR transformylase, EC 2.1.2.3
   10-Formyltetrahydrofolate + 5-amino-1-(5-phospho-D-ribosyl)imidazole-4-carboxamide -> 5,6,7,8-Tetrahydrofolate + 5-Formamidoimidazole-4-carboxamide ribotide  (chloroplast)
   Genes: lcl_SMMG02000007.1_prot_KAA3466470.1_1708

2. FGAM_L-glutamate amido-ligase, EC 6.3.5.3
   H2O, water + Adenosine 5-triphosphate + Glutamine + 5-phosphoribosyl-formylglycinamide -> Adenosine 5-diphosphate + Orthophosphate + Glutamate + H+, proton + 5-phosphoribosyl-N-formyl glycineamidine  (chloroplast)

3. 2-Formamido-5-phospo-ribosyl acetamide cyclo-ligase, EC 6.3.3.1
   Adenosine 5-triphosphate + 5-phosphoribosyl-N-formyl glycineamidine -> Adenosine 5-diphosphate + Orthophosphate + H+, proton + 5-Aminoimidazole ribonucleotide  (chloroplast)
   Genes: EPI10_025325 or lcl_SMMG02000005.1_prot_KAA3475101.1_1070

4. PIMCAR carboxy-lyase, EC 4.1.1.21
   CO2, carbon dioxide + 5-Aminoimidazole ribonucleotide -> H+, proton + 5-amino-1-(5-phosphonato-D-ribosyl)imidazolium-4-carboxylate  (chloroplast)
   Genes: EPI10_009977

5. SAICAR synthetase, EC 6.3.2.6
   Adenosine 5-triphosphate + Aspartate + 5-amino-1-(5-phosphonato-D-ribosyl)imidazolium-4-carboxylate -> Adenosine 5-diphosphate + Orthophosphate + 2 H+, proton + (2S)-2-[5-amino-1-(5-O-phosphonato-beta-D-ribosyl)imidazole-4-carboxamido]succinate  (chloroplast)

6. PRAM_GAR lygase, EC 6.3.4.13
   Adenosine 5-triphosphate + Glycine + 5-phospho-beta-D-ribosylaminium -> Adenosine 5-diphosphate + Orthophosphate + H+, proton + 5-phosphoribosylglycineamide  (chloroplast)
   Genes: EPI10_000502 or EPI10_027562

Genes: lcl_SMMG02000007.1_prot_KAA3466470.1_1708, EPI10_025325, lcl_SMMG02000005.1_prot_KAA3475101.1_1070, EPI10_009977, EPI10_000502, EPI10_027562

Subsystem: IMP synthesis